One subsystem of lane122s000527_megahit (franciscozorrilla/soil_auxo), a genome-scale metabolic model of an organism or community that the file does not name: 6 reactions and 4 genes.
The model file names no subsystems; reactions are grouped by the subsystem or pathway that their identifiers have in BiGG, VMH, KEGG or MetaCyc, so a group may be only a fragment of its pathway.

reaction | equation | compartment | EC | gene rule | PMID
Adenylate kinase (Inorganic triphosphate) | AMP + Inorganic triphosphate <-> ADP + Diphosphate | cytosol | 2.7.4.3 | k141_1_flag_0_multi_199_8381_len_14892_5 | -
CMP deaminase | CMP + H2O + H+ -> Ammonium + UMP | cytosol | 3.5.4.12 | k141_24_flag_1_multi_195_0000_len_71800_42 | -
Deoxyadenosine kinase | ATP + Deoxyadenosine -> ADP + DAMP + H+ | cytosol | - | - | -
5-Methylcytosine aminohydrolase | 5-Methylcytosine + H2O + H+ -> Ammonium + Thymine | cytosol | 3.5.4.1 | k141_52_flag_1_multi_166_0000_len_174406_37 | -
Nicotinamide adenine dinucleotide phosphate cyclase | Nicotinamide adenine dinucleotide phosphate -> 3',5'-cyclic adenosine monophosphate-2'-phosphate + NMN | cytosol | - | k141_46_flag_0_multi_200_9176_len_29280_14 | -
3',5'-cyclic adenylate-2'-phosphate 2'-phosphatase | 3',5'-cyclic adenosine monophosphate-2'-phosphate + H2O -> CAMP + H+ + Phosphate | cytosol | - | - | -

Subsystem: Nucleotide Metabolism